A KEGG organism pathway
Organism: Acropora muricata (staghorn coral) (Eukaryotes > Animals > other Eumetazoa > Cnidarians)
Projected from a reference pathway through KEGG orthologs, so not all of it need apply to this organism.
Only part of this genome's gene assignments is listed here. (part 1 of 2)

[Reaction sequence 1]
1) Acetyl-[acyl-carrier protein] + Malonyl-[acyl-carrier protein] <=> Acetoacetyl-[acp]. Acetyl-[acyl-carrier protein] + Malonyl-[acyl-carrier protein] <=> Acetoacetyl-[acp] + CO2 + Acyl-carrier protein (R04355, EC 2.3.1.179, 2.3.1.85). Catalysed by fatty acid synthase, animal type: 136919994; 3-oxoacyl-[acyl-carrier-protein] synthase II: 136892827.
2) Acetoacetyl-[acp] <=> (3R)-3-Hydroxybutanoyl-[acyl-carrier protein]. (3R)-3-Hydroxybutanoyl-[acyl-carrier protein] + NADP+ <=> Acetoacetyl-[acp] + NADPH + H+ (R04533, EC 2.3.1.85). Catalysed by fatty acid synthase, animal type: 136919994.
3) (3R)-3-Hydroxybutanoyl-[acyl-carrier protein] <=> But-2-enoyl-[acyl-carrier protein]. (3R)-3-Hydroxybutanoyl-[acyl-carrier protein] <=> But-2-enoyl-[acyl-carrier protein] + H2O (R04428, EC 2.3.1.85). Catalysed by fatty acid synthase, animal type: 136919994.
4) But-2-enoyl-[acyl-carrier protein] <=> Butyryl-[acp]. Butyryl-[acp] + NADP+ <=> But-2-enoyl-[acyl-carrier protein] + NADPH + H+ (R04430, EC 2.3.1.85, 1.3.1.-). Catalysed by fatty acid synthase, animal type: 136919994; mitochondrial enoyl-[acyl-carrier protein] reductase / trans-2-enoyl-CoA reductase: 136911486.
5) Butyryl-[acp] + Malonyl-[acyl-carrier protein] <=> 3-Oxohexanoyl-[acp]. Butyryl-[acp] + Malonyl-[acyl-carrier protein] <=> 3-Oxohexanoyl-[acp] + CO2 + Acyl-carrier protein (R04952, EC 2.3.1.179, 2.3.1.85). Catalysed by fatty acid synthase, animal type: 136919994; 3-oxoacyl-[acyl-carrier-protein] synthase II: 136892827.
6) 3-Oxohexanoyl-[acp] <=> (3R)-3-Hydroxyhexanoyl-[acyl-carrier protein]. (3R)-3-Hydroxyhexanoyl-[acyl-carrier protein] + NADP+ <=> 3-Oxohexanoyl-[acp] + NADPH + H+ (R04953, EC 2.3.1.85). Catalysed by fatty acid synthase, animal type: 136919994.
7) (3R)-3-Hydroxyhexanoyl-[acyl-carrier protein] <=> trans-Hex-2-enoyl-[acp]. (3R)-3-Hydroxyhexanoyl-[acyl-carrier protein] <=> trans-Hex-2-enoyl-[acp] + H2O (R04954, EC 2.3.1.85). Catalysed by fatty acid synthase, animal type: 136919994.
8) trans-Hex-2-enoyl-[acp] <=> Hexanoyl-[acp]. Hexanoyl-[acp] + NADP+ <=> trans-Hex-2-enoyl-[acp] + NADPH + H+ (R04956, EC 2.3.1.85, 1.3.1.-). Catalysed by fatty acid synthase, animal type: 136919994; mitochondrial enoyl-[acyl-carrier protein] reductase / trans-2-enoyl-CoA reductase: 136911486.
9) Hexanoyl-[acp] + Malonyl-[acyl-carrier protein] <=> 3-Oxooctanoyl-[acp]. Hexanoyl-[acp] + Malonyl-[acyl-carrier protein] <=> 3-Oxooctanoyl-[acp] + CO2 + Acyl-carrier protein (R04957, EC 2.3.1.179, 2.3.1.85). Catalysed by fatty acid synthase, animal type: 136919994; 3-oxoacyl-[acyl-carrier-protein] synthase II: 136892827.
10) 3-Oxooctanoyl-[acp] <=> (3R)-3-Hydroxyoctanoyl-[acyl-carrier protein]. (3R)-3-Hydroxyoctanoyl-[acyl-carrier protein] + NADP+ <=> 3-Oxooctanoyl-[acp] + NADPH + H+ (R04536, EC 2.3.1.85). Catalysed by fatty acid synthase, animal type: 136919994.
11) (3R)-3-Hydroxyoctanoyl-[acyl-carrier protein] <=> trans-Oct-2-enoyl-[acp]. (3R)-3-Hydroxyoctanoyl-[acyl-carrier protein] <=> trans-Oct-2-enoyl-[acp] + H2O (R04537, EC 2.3.1.85). Catalysed by fatty acid synthase, animal type: 136919994.
12) trans-Oct-2-enoyl-[acp] <=> Octanoyl-[acp]. Octanoyl-[acp] + NADP+ <=> trans-Oct-2-enoyl-[acp] + NADPH + H+ (R04959, EC 2.3.1.85, 1.3.1.-). Catalysed by fatty acid synthase, animal type: 136919994; mitochondrial enoyl-[acyl-carrier protein] reductase / trans-2-enoyl-CoA reductase: 136911486.
13) Octanoyl-[acp] + Malonyl-[acyl-carrier protein] <=> 3-Oxodecanoyl-[acp]. Octanoyl-[acp] + Malonyl-[acyl-carrier protein] <=> 3-Oxodecanoyl-[acp] + CO2 + Acyl-carrier protein (R04960, EC 2.3.1.179, 2.3.1.85). Catalysed by fatty acid synthase, animal type: 136919994; 3-oxoacyl-[acyl-carrier-protein] synthase II: 136892827.
14) 3-Oxodecanoyl-[acp] <=> (3R)-3-Hydroxydecanoyl-[acyl-carrier protein]. (3R)-3-Hydroxydecanoyl-[acyl-carrier protein] + NADP+ <=> 3-Oxodecanoyl-[acp] + NADPH (R04534, EC 2.3.1.85). Catalysed by fatty acid synthase, animal type: 136919994.
15) (3R)-3-Hydroxydecanoyl-[acyl-carrier protein] <=> trans-Dec-2-enoyl-[acp]. (3R)-3-Hydroxydecanoyl-[acyl-carrier protein] <=> trans-Dec-2-enoyl-[acp] + H2O (R04535, EC 2.3.1.85). Catalysed by fatty acid synthase, animal type: 136919994.
16) trans-Dec-2-enoyl-[acp] <=> Decanoyl-[acp]. Decanoyl-[acp] + NADP+ <=> trans-Dec-2-enoyl-[acp] + NADPH + H+ (R04962, EC 2.3.1.85, 1.3.1.-). Catalysed by fatty acid synthase, animal type: 136919994; mitochondrial enoyl-[acyl-carrier protein] reductase / trans-2-enoyl-CoA reductase: 136911486.
17) Decanoyl-[acp] + Malonyl-[acyl-carrier protein] <=> 3-Oxododecanoyl-[acp]. Decanoyl-[acp] + Malonyl-[acyl-carrier protein] <=> 3-Oxododecanoyl-[acp] + CO2 + Acyl-carrier protein (R04963, EC 2.3.1.179, 2.3.1.85). Catalysed by fatty acid synthase, animal type: 136919994; 3-oxoacyl-[acyl-carrier-protein] synthase II: 136892827.
18) 3-Oxododecanoyl-[acp] <=> (3R)-3-Hydroxydodecanoyl-[acyl-carrier protein]. (3R)-3-Hydroxydodecanoyl-[acyl-carrier protein] + NADP+ <=> 3-Oxododecanoyl-[acp] + NADPH + H+ (R04964, EC 2.3.1.85). Catalysed by fatty acid synthase, animal type: 136919994.
19) (3R)-3-Hydroxydodecanoyl-[acyl-carrier protein] <=> trans-Dodec-2-enoyl-[acp]. (3R)-3-Hydroxydodecanoyl-[acyl-carrier protein] <=> trans-Dodec-2-enoyl-[acp] + H2O (R04965, EC 2.3.1.85). Catalysed by fatty acid synthase, animal type: 136919994.
20) trans-Dodec-2-enoyl-[acp] <=> Dodecanoyl-[acyl-carrier protein]. Dodecanoyl-[acyl-carrier protein] + NADP+ <=> trans-Dodec-2-enoyl-[acp] + NADPH + H+ (R04725, EC 2.3.1.85, 1.3.1.-). Catalysed by fatty acid synthase, animal type: 136919994; mitochondrial enoyl-[acyl-carrier protein] reductase / trans-2-enoyl-CoA reductase: 136911486.
21) Dodecanoyl-[acyl-carrier protein] + Malonyl-[acyl-carrier protein] <=> 3-Oxotetradecanoyl-[acp]. Dodecanoyl-[acyl-carrier protein] + Malonyl-[acyl-carrier protein] <=> 3-Oxotetradecanoyl-[acp] + CO2 + Acyl-carrier protein (R04726, EC 2.3.1.179, 2.3.1.85). Catalysed by fatty acid synthase, animal type: 136919994; 3-oxoacyl-[acyl-carrier-protein] synthase II: 136892827.
22) 3-Oxotetradecanoyl-[acp] <=> (3R)-3-Hydroxytetradecanoyl-[acyl-carrier protein]. (3R)-3-Hydroxytetradecanoyl-[acyl-carrier protein] + NADP+ <=> 3-Oxotetradecanoyl-[acp] + NADPH + H+ (R04566, EC 2.3.1.85). Catalysed by fatty acid synthase, animal type: 136919994.
23) (3R)-3-Hydroxytetradecanoyl-[acyl-carrier protein] <=> trans-Tetradec-2-enoyl-[acp]. (3R)-3-Hydroxytetradecanoyl-[acyl-carrier protein] <=> trans-Tetradec-2-enoyl-[acp] + H2O (R04568, EC 2.3.1.85). Catalysed by fatty acid synthase, animal type: 136919994.
24) trans-Tetradec-2-enoyl-[acp] <=> Tetradecanoyl-[acp]. Tetradecanoyl-[acp] + NADP+ <=> trans-Tetradec-2-enoyl-[acp] + NADPH + H+ (R04967, EC 2.3.1.85, 1.3.1.-). Catalysed by fatty acid synthase, animal type: 136919994; mitochondrial enoyl-[acyl-carrier protein] reductase / trans-2-enoyl-CoA reductase: 136911486.
25) Tetradecanoyl-[acp] + Malonyl-[acyl-carrier protein] <=> 3-Oxohexadecanoyl-[acp]. Tetradecanoyl-[acp] + Malonyl-[acyl-carrier protein] <=> 3-Oxohexadecanoyl-[acp] + CO2 + Acyl-carrier protein (R04968, EC 2.3.1.179, 2.3.1.85). Catalysed by fatty acid synthase, animal type: 136919994; 3-oxoacyl-[acyl-carrier-protein] synthase II: 136892827.
26) 3-Oxohexadecanoyl-[acp] <=> (3R)-3-Hydroxypalmitoyl-[acyl-carrier protein]. (3R)-3-Hydroxypalmitoyl-[acyl-carrier protein] + NADP+ <=> 3-Oxohexadecanoyl-[acp] + NADPH + H+ (R04543, EC 2.3.1.85). Catalysed by fatty acid synthase, animal type: 136919994.
27) (3R)-3-Hydroxypalmitoyl-[acyl-carrier protein] <=> trans-Hexadec-2-enoyl-[acp]. (3R)-3-Hydroxypalmitoyl-[acyl-carrier protein] <=> trans-Hexadec-2-enoyl-[acp] + H2O (R04544, EC 2.3.1.85). Catalysed by fatty acid synthase, animal type: 136919994.
28) trans-Hexadec-2-enoyl-[acp] <=> Hexadecanoyl-[acp]. Hexadecanoyl-[acp] + NADP+ <=> trans-Hexadec-2-enoyl-[acp] + NADPH + H+ (R04970, EC 2.3.1.85, 1.3.1.-). Catalysed by fatty acid synthase, animal type: 136919994; mitochondrial enoyl-[acyl-carrier protein] reductase / trans-2-enoyl-CoA reductase: 136911486.

[Reaction sequence 2]
1) Dimethylallyl diphosphate + Isopentenyl diphosphate <=> Geranyl diphosphate. Dimethylallyl diphosphate + Isopentenyl diphosphate <=> Diphosphate + Geranyl diphosphate (R01658, EC 2.5.1.1). Catalysed by geranylgeranyl diphosphate synthase, type III: 136923833.
2) Geranyl diphosphate + Isopentenyl diphosphate <=> trans,trans-Farnesyl diphosphate. Geranyl diphosphate + Isopentenyl diphosphate <=> Diphosphate + trans,trans-Farnesyl diphosphate (R02003, EC 2.5.1.10). Catalysed by geranylgeranyl diphosphate synthase, type III: 136923833.
3) trans,trans-Farnesyl diphosphate + Isopentenyl diphosphate <=> Geranylgeranyl diphosphate. trans,trans-Farnesyl diphosphate + Isopentenyl diphosphate <=> Diphosphate + Geranylgeranyl diphosphate (R02061, EC 2.5.1.29). Catalysed by geranylgeranyl diphosphate synthase, type III: 136923833.

[Reaction sequence 3 (genes listed for only part of it)]
1) Ethanolamine <=> Ethanolamine phosphate. ATP + Ethanolamine <=> ADP + Ethanolamine phosphate (R01468, EC 2.7.1.82). Catalysed by choline/ethanolamine kinase: 136920848.
2) Ethanolamine phosphate <=> CDP-ethanolamine. CTP + Ethanolamine phosphate <=> Diphosphate + CDP-ethanolamine (R02038, EC 2.7.7.14). Catalysed by ethanolamine-phosphate cytidylyltransferase: 136910533.
3) CDP-ethanolamine <=> Phosphatidylethanolamine. Reaction R02057.

[Reaction sequence 4 (genes listed for only part of it)]
1) 1-Phosphatidyl-D-myo-inositol <=> 1-Phosphatidyl-1D-myo-inositol 4-phosphate. ATP + 1-Phosphatidyl-D-myo-inositol <=> ADP + 1-Phosphatidyl-1D-myo-inositol 4-phosphate (R03361, EC 2.7.1.67). Catalysed by phosphatidylinositol 4-kinase B: 136887567.
2) 1-Phosphatidyl-1D-myo-inositol 4-phosphate <=> 1-Phosphatidyl-D-myo-inositol 4,5-bisphosphate. Reaction R03469.
3) 1-Phosphatidyl-D-myo-inositol 4,5-bisphosphate <=> D-myo-Inositol 1,4,5-trisphosphate. 1-Phosphatidyl-D-myo-inositol 4,5-bisphosphate + H2O <=> D-myo-Inositol 1,4,5-trisphosphate + 1,2-Diacyl-sn-glycerol (R03435, EC 3.1.4.11). Catalysed by phosphatidylinositol phospholipase C, gamma-1: 136929819.
4) D-myo-Inositol 1,4,5-trisphosphate <=> 1D-myo-Inositol 1,3,4,5-tetrakisphosphate. ATP + D-myo-Inositol 1,4,5-trisphosphate <=> ADP + 1D-myo-Inositol 1,3,4,5-tetrakisphosphate (R03433, EC 2.7.1.127). Catalysed by 1D-myo-inositol-triphosphate 3-kinase: 136909565.

[Reaction sequence 5 (genes listed for only part of it)]
1) Glycine + Lipoylprotein <=> [Protein]-S8-aminomethyldihydrolipoyllysine + CO2. Reaction R03425.
2) [Protein]-S8-aminomethyldihydrolipoyllysine + Tetrahydrofolate <=> Dihydrolipoylprotein + 5,10-Methylenetetrahydrofolate + Ammonia (R04125, EC 2.1.2.10). Catalysed by glycine cleavage system T protein (aminomethyltransferase): 136896507.
3) Dihydrolipoylprotein <=> Lipoylprotein. Dihydrolipoylprotein + NAD+ <=> Lipoylprotein + NADH + H+ (R03815, EC 1.8.1.4). Catalysed by dihydrolipoyl dehydrogenase: 136918503.
4) From the substrate of step 2: Glycine + Tetrahydrofolate <=> Ammonia + 5,10-Methylenetetrahydrofolate. Glycine + Tetrahydrofolate + NAD+ <=> 5,10-Methylenetetrahydrofolate + Ammonia + CO2 + NADH + H+ (R01221, EC 1.4.1.27). Catalysed by dihydrolipoyl dehydrogenase: 136918503; glycine cleavage system T protein (aminomethyltransferase): 136896507.

[Reaction sequence 6 (genes listed for only part of it)]
1) Acetyl-CoA <=> Malonyl-CoA. Reaction R00742.
2) Malonyl-CoA <=> Malonyl-[acyl-carrier protein]. Malonyl-CoA + Acyl-carrier protein <=> CoA + Malonyl-[acyl-carrier protein] (R01626, EC 2.3.1.85). Catalysed by fatty acid synthase, animal type: 136919994.
3) From the substrate of step 1: Acetyl-CoA <=> Acetyl-[acyl-carrier protein]. Acetyl-CoA + Acyl-carrier protein <=> CoA + Acetyl-[acyl-carrier protein] (R01624, EC 2.3.1.85). Catalysed by fatty acid synthase, animal type: 136919994.
4) Acetyl-[acyl-carrier protein] + Malonyl-[acyl-carrier protein] <=> Acetoacetyl-[acp]. Reaction R04355 (136919994, 136892827), as in step 1 of reaction sequence 1.

[Reaction sequence 7 (genes listed for only part of it)]
1) 1D-myo-Inositol 1,3,4-trisphosphate <=> 1D-myo-Inositol 1,3,4,6-tetrakisphosphate. ATP + 1D-myo-Inositol 1,3,4-trisphosphate <=> ADP + 1D-myo-Inositol 1,3,4,6-tetrakisphosphate (R03429, EC 2.7.1.159). Catalysed by inositol-1,3,4-trisphosphate 5/6-kinase / inositol-tetrakisphosphate 1-kinase: 136909622.
2) 1D-myo-Inositol 1,3,4,6-tetrakisphosphate <=> 1D-myo-Inositol 1,3,4,5,6-pentakisphosphate. ATP + 1D-myo-Inositol 1,3,4,6-tetrakisphosphate <=> ADP + 1D-myo-Inositol 1,3,4,5,6-pentakisphosphate (R03478, EC 2.7.1.140). Catalysed by inositol-polyphosphate multikinase: 136923307.
3) 1D-myo-Inositol 1,3,4,5,6-pentakisphosphate <=> Phytic acid. Reaction R05202.

[Reaction sequence 8 (genes listed for only part of it)]
1) beta-D-Glucose 6-phosphate <=> D-Glucono-1,5-lactone 6-phosphate. Reaction R02736 or R10907.
2) D-Glucono-1,5-lactone 6-phosphate <=> 6-Phospho-D-gluconate. Reaction R02035.
3) 6-Phospho-D-gluconate <=> D-Ribulose 5-phosphate. 6-Phospho-D-gluconate + NADP+ <=> D-Ribulose 5-phosphate + CO2 + NADPH + H+ (R01528, EC 1.1.1.44). Catalysed by 6-phosphogluconate dehydrogenase: 136925997. Alternatively: 6-Phospho-D-gluconate + NAD+ <=> D-Ribulose 5-phosphate + CO2 + NADH + H+ (R10221, EC 1.1.1.343). Catalysed by 6-phosphogluconate dehydrogenase: 136925997.

[Reaction sequence 9 (genes listed for only part of it)]
1) alpha-D-Glucose <=> alpha-D-Glucose 6-phosphate. ATP + alpha-D-Glucose <=> ADP + alpha-D-Glucose 6-phosphate (R01786, EC 2.7.1.1). Catalysed by hexokinase: 136913888.
2) alpha-D-Glucose 6-phosphate <=> D-Glucose 1-phosphate. D-Glucose 1-phosphate <=> alpha-D-Glucose 6-phosphate (R00959, EC 5.4.2.2). Catalysed by phosphoglucomutase: 136898301.
3) D-Glucose 1-phosphate <=> UDP-glucose. Reaction R00289.

[Reaction sequence 10 (genes listed for only part of it)]
1) D-Galactose <=> alpha-D-Galactose (R10619, EC 5.1.3.3). Catalysed by aldose 1-epimerase: 136908859.
2) alpha-D-Galactose <=> alpha-D-Galactose 1-phosphate. Reaction R01092.
3) alpha-D-Galactose 1-phosphate + UDP-glucose <=> UDP-alpha-D-galactose + D-Glucose 1-phosphate. Reaction R00955.
4) UDP-alpha-D-galactose <=> UDP-glucose. UDP-glucose <=> UDP-alpha-D-galactose (R00291, EC 5.1.3.2). Catalysed by UDP-glucose 4-epimerase: 136911279.

[Reaction sequence 11 (genes listed for only part of it)]
1) N-Acylsphingosine <=> Galactosylceramide. Reaction R01500.
2) Galactosylceramide <=> Sulfatide. 3'-Phosphoadenylyl sulfate + Galactosylceramide <=> Adenosine 3',5'-bisphosphate + Sulfatide (R04017, EC 2.8.2.11). Catalysed by galactosylceramide sulfotransferase: 136894929.
3) New starting compound: 1-Alkyl-2-acylglycerol <=> Galactosyl-1-alkyl-2-acylglycerol. Reaction R10804.
4) Galactosyl-1-alkyl-2-acylglycerol <=> Seminolipid. 3'-Phosphoadenylyl sulfate + Galactosyl-1-alkyl-2-acylglycerol <=> Adenosine 3',5'-bisphosphate + Seminolipid (R10805, EC 2.8.2.11). Catalysed by galactosylceramide sulfotransferase: 136894929.

[Reaction sequence 12 (genes listed for only part of it)]
1) sn-Glycerol 3-phosphate <=> 1-Acyl-sn-glycerol 3-phosphate. Reaction R00851.
2) 1-Acyl-sn-glycerol 3-phosphate <=> Phosphatidate. Phosphatidate + CoA <=> 1-Acyl-sn-glycerol 3-phosphate + Acyl-CoA (R02241, EC 2.3.1.51). Catalysed by lysocardiolipin and lysophospholipid acyltransferase: 136909382; lysophosphatidic acid acyltransferase / lysophosphatidylinositol acyltransferase: 136925392.
3) Phosphatidate <=> 1,2-Diacyl-sn-glycerol. Phosphatidate + H2O <=> 1,2-Diacyl-sn-glycerol + Orthophosphate (R02239, EC 3.1.3.4). Catalysed by phosphatidate phosphatase LPIN: 136922154.
4) 1,2-Diacyl-sn-glycerol <=> Triacylglycerol. Reaction R02251.

[Reaction sequence 13 (genes listed for only part of it)]
1) Choline <=> Choline phosphate. ATP + Choline <=> ADP + Choline phosphate (R01021, EC 2.7.1.32). Catalysed by choline/ethanolamine kinase: 136920848.
2) Choline phosphate <=> CDP-choline. CTP + Choline phosphate <=> Diphosphate + CDP-choline (R01890, EC 2.7.7.15). Catalysed by choline-phosphate cytidylyltransferase: 136919859.
3) CDP-choline <=> Phosphatidylcholine. Reaction R01321.

[Further reactions]
* 3-Oxopalmitoyl-CoA <=> Tetradecanoyl-CoA + Acetyl-CoA. Tetradecanoyl-CoA + Acetyl-CoA <=> CoA + 3-Oxopalmitoyl-CoA (R03991, EC 2.3.1.16). Catalysed by acetyl-CoA acyltransferase 2: 136929433.
* 3-Oxotetradecanoyl-CoA <=> Lauroyl-CoA + Acetyl-CoA. Lauroyl-CoA + Acetyl-CoA <=> CoA + 3-Oxotetradecanoyl-CoA (R03858, EC 2.3.1.16). Catalysed by acetyl-CoA acyltransferase 2: 136929433.
* 3-Oxododecanoyl-CoA <=> Decanoyl-CoA + Acetyl-CoA. Decanoyl-CoA + Acetyl-CoA <=> CoA + 3-Oxododecanoyl-CoA (R04742, EC 2.3.1.16). Catalysed by acetyl-CoA acyltransferase 2: 136929433.
* 3-Oxodecanoyl-CoA <=> Octanoyl-CoA + Acetyl-CoA. Octanoyl-CoA + Acetyl-CoA <=> CoA + 3-Oxodecanoyl-CoA (R03778, EC 2.3.1.16). Catalysed by acetyl-CoA acyltransferase 2: 136929433.
* 3-Oxooctanoyl-CoA <=> Hexanoyl-CoA + Acetyl-CoA. Hexanoyl-CoA + Acetyl-CoA <=> CoA + 3-Oxooctanoyl-CoA (R04747, EC 2.3.1.16). Catalysed by acetyl-CoA acyltransferase 2: 136929433.
* 3-Oxohexanoyl-CoA <=> Butanoyl-CoA + Acetyl-CoA. Acetyl-CoA + Butanoyl-CoA <=> CoA + 3-Oxohexanoyl-CoA (R01177, EC 2.3.1.16). Catalysed by acetyl-CoA acyltransferase 2: 136929433.
* Acetoacetyl-CoA <=> Acetyl-CoA. 2 Acetyl-CoA <=> CoA + Acetoacetyl-CoA (R00238, EC 2.3.1.16). Catalysed by acetyl-CoA acyltransferase 2: 136929433.
* trans-Hex-2-enoyl-CoA <=> Hexanoyl-CoA. trans-Hex-2-enoyl-CoA + NADPH + H+ <=> Hexanoyl-CoA + NADP+ (R06985, EC 1.3.1.38). Catalysed by mitochondrial enoyl-[acyl-carrier protein] reductase / trans-2-enoyl-CoA reductase: 136911486.
* trans-Oct-2-enoyl-CoA <=> Octanoyl-CoA. Octanoyl-CoA + NADP+ <=> trans-Oct-2-enoyl-CoA + NADPH + H+ (R03776, EC 1.3.1.38). Catalysed by mitochondrial enoyl-[acyl-carrier protein] reductase / trans-2-enoyl-CoA reductase: 136911486.
* trans-Dec-2-enoyl-CoA <=> Decanoyl-CoA. Decanoyl-CoA + NADP+ <=> trans-Dec-2-enoyl-CoA + NADPH + H+ (R04753, EC 1.3.1.38). Catalysed by mitochondrial enoyl-[acyl-carrier protein] reductase / trans-2-enoyl-CoA reductase: 136911486.
* 2-trans-Dodecenoyl-CoA <=> Lauroyl-CoA. Lauroyl-CoA + NADP+ <=> 2-trans-Dodecenoyl-CoA + NADPH + H+ (R03856, EC 1.3.1.38). Catalysed by mitochondrial enoyl-[acyl-carrier protein] reductase / trans-2-enoyl-CoA reductase: 136911486.
* trans-Tetradec-2-enoyl-CoA <=> Tetradecanoyl-CoA. Tetradecanoyl-CoA + NADP+ <=> trans-Tetradec-2-enoyl-CoA + NADPH + H+ (R03989, EC 1.3.1.38). Catalysed by mitochondrial enoyl-[acyl-carrier protein] reductase / trans-2-enoyl-CoA reductase: 136911486.
* trans-Hexadec-2-enoyl-CoA <=> Palmitoyl-CoA. Palmitoyl-CoA + NADP+ <=> trans-Hexadec-2-enoyl-CoA + NADPH + H+ (R01278, EC 1.3.1.38). Catalysed by mitochondrial enoyl-[acyl-carrier protein] reductase / trans-2-enoyl-CoA reductase: 136911486.
* Propanoyl-CoA <=> (S)-Methylmalonyl-CoA. ATP + Propanoyl-CoA + HCO3- <=> ADP + Orthophosphate + (S)-Methylmalonyl-CoA (R01859, EC 6.4.1.3). Catalysed by propionyl-CoA carboxylase beta subunit: 136928101.
* (R)-Methylmalonyl-CoA <=> Succinyl-CoA (R00833, EC 5.4.99.2). Catalysed by methylmalonyl-CoA mutase: 136892000.
* Fumarate <=> (S)-Malate. (S)-Malate <=> Fumarate + H2O (R01082, EC 4.2.1.2). Catalysed by fumarate hydratase, class II: 136909397.
* 4,4-Dimethyl-5alpha-cholesta-8,14,24-trien-3beta-ol <=> 14-Demethyllanosterol. 14-Demethyllanosterol + NADP+ <=> 4,4-Dimethyl-5alpha-cholesta-8,14,24-trien-3beta-ol + NADPH + H+ (R05639, EC 1.3.1.70). Catalysed by Delta14-sterol reductase (lamin-B receptor): 136908714.
* (GlcNAc)2 (Man)1 (PP-Dol)1 <=> (GlcNAc)2 (Man)2 (PP-Dol)1. GDP-D-mannose + G00003 <=> GDP + G00004 (R05973, EC 2.4.1.132). Catalysed by alpha-1,3/alpha-1,6-mannosyltransferase: 136899647.
* (GlcNAc)2 (Man)2 (PP-Dol)1 <=> (GlcNAc)2 (Man)3 (PP-Dol)1. GDP-D-mannose + G00004 <=> GDP + G00005 (R06238, EC 2.4.1.257). Catalysed by alpha-1,3/alpha-1,6-mannosyltransferase: 136899647.
* Pyruvate <=> Oxaloacetate. ATP + Pyruvate + HCO3- <=> ADP + Orthophosphate + Oxaloacetate (R00344, EC 6.4.1.1). Catalysed by pyruvate carboxylase: 136909525.
* Oxaloacetate <=> (S)-Malate. (S)-Malate + NAD+ <=> Oxaloacetate + NADH + H+ (R00342, EC 1.1.1.37). Catalysed by malate dehydrogenase: 136911698.
* 2-Oxoglutarate <=> Isocitrate. Isocitrate + NADP+ <=> 2-Oxoglutarate + CO2 + NADPH + H+ (R00267, EC 1.1.1.42). Catalysed by isocitrate dehydrogenase: 136928656.
* Isocitrate <=> Oxalosuccinate. Isocitrate + NADP+ <=> Oxalosuccinate + NADPH + H+ (R01899, EC 1.1.1.42). Catalysed by isocitrate dehydrogenase: 136928656.
* Oxalosuccinate <=> 2-Oxoglutarate. Oxalosuccinate <=> 2-Oxoglutarate + CO2 (R00268, EC 1.1.1.42). Catalysed by isocitrate dehydrogenase: 136928656.
* D-Glyceraldehyde 3-phosphate <=> Glycerone phosphate (R01015, EC 5.3.1.1). Catalysed by triosephosphate isomerase (TIM): 136925332.
* D-Glyceraldehyde 3-phosphate + Glycerone phosphate <=> D-Fructose 1,6-bisphosphate. D-Fructose 1,6-bisphosphate <=> Glycerone phosphate + D-Glyceraldehyde 3-phosphate (R01068, EC 4.1.2.13). Catalysed by fructose-bisphosphate aldolase, class I: 136911166.
* D-Erythrose 4-phosphate + Glycerone phosphate <=> Sedoheptulose 1,7-bisphosphate. Sedoheptulose 1,7-bisphosphate <=> Glycerone phosphate + D-Erythrose 4-phosphate (R01829, EC 4.1.2.13). Catalysed by fructose-bisphosphate aldolase, class I: 136911166.
* S-Methyl-5-thio-D-ribose 1-phosphate <=> S-Methyl-5-thio-D-ribulose 1-phosphate (R04420, EC 5.3.1.23). Catalysed by methylthioribose-1-phosphate isomerase: 136928219.
* 5-Phosphoribosylamine <=> 5'-Phosphoribosylglycinamide. ATP + 5-Phosphoribosylamine + Glycine <=> ADP + Orthophosphate + 5'-Phosphoribosylglycinamide (R04144, EC 6.3.4.13). Catalysed by phosphoribosylamine--glycine ligase / phosphoribosylglycinamide formyltransferase / phosphoribosylformylglycinamidine cyclo-ligase: 136924829.
* 5'-Phosphoribosylglycinamide <=> 5'-Phosphoribosyl-N-formylglycinamide. 10-Formyltetrahydrofolate + 5'-Phosphoribosylglycinamide <=> Tetrahydrofolate + 5'-Phosphoribosyl-N-formylglycinamide (R04325, EC 2.1.2.2). Catalysed by phosphoribosylamine--glycine ligase / phosphoribosylglycinamide formyltransferase / phosphoribosylformylglycinamidine cyclo-ligase: 136924829.
* 5'-Phosphoribosyl-N-formylglycinamide <=> 2-(Formamido)-N1-(5'-phosphoribosyl)acetamidine. ATP + 5'-Phosphoribosyl-N-formylglycinamide + L-Glutamine + H2O <=> ADP + Orthophosphate + 2-(Formamido)-N1-(5'-phosphoribosyl)acetamidine + L-Glutamate (R04463, EC 6.3.5.3). Catalysed by phosphoribosylformylglycinamidine synthase: 136916946.
* 2-(Formamido)-N1-(5'-phosphoribosyl)acetamidine <=> Aminoimidazole ribotide. ATP + 2-(Formamido)-N1-(5'-phosphoribosyl)acetamidine <=> ADP + Orthophosphate + Aminoimidazole ribotide (R04208, EC 6.3.3.1). Catalysed by phosphoribosylamine--glycine ligase / phosphoribosylglycinamide formyltransferase / phosphoribosylformylglycinamidine cyclo-ligase: 136924829.
* (R)-Mevalonate <=> (R)-5-Phosphomevalonate. ATP + (R)-Mevalonate <=> ADP + (R)-5-Phosphomevalonate (R02245, EC 2.7.1.36). Catalysed by mevalonate kinase: 136910802.
* 2-Phospho-D-glycerate <=> Phosphoenolpyruvate. 2-Phospho-D-glycerate <=> Phosphoenolpyruvate + H2O (R00658, EC 4.2.1.11). Catalysed by enolase 4: 136913993.
* Phosphoenolpyruvate <=> Pyruvate. ATP + Pyruvate <=> ADP + Phosphoenolpyruvate (R00200, EC 2.7.1.40). Catalysed by pyruvate kinase: 136915161.
* (GlcNAc)1 (Man)1 (Ser/Thr)1 <=> O-mannose core M3. G13087 + UDP-N-acetyl-D-galactosamine <=> O-mannose core M3 + UDP (R12292, EC 2.4.1.313). Catalysed by beta-1,3-N-acetylgalactosaminyltransferase 2: 136927905.
* Hydroxypyruvate <=> D-Glycerate. D-Glycerate + NAD+ <=> Hydroxypyruvate + NADH + H+ (R01388, EC 1.1.1.81). Catalysed by glyoxylate/hydroxypyruvate reductase: 136928017.
* N6-(L-1,3-Dicarboxypropyl)-L-lysine <=> L-Lysine. N6-(L-1,3-Dicarboxypropyl)-L-lysine + NAD+ + H2O <=> L-Lysine + 2-Oxoglutarate + NADH + H+ (R00715, EC 1.5.1.7). Catalysed by saccharopine dehydrogenase (NAD+, L-lysine forming): 136929828.
* Hydroxypyruvate <=> D-Glycerate. D-Glycerate + NADP+ <=> Hydroxypyruvate + NADPH + H+ (R01392, EC 1.1.1.79, 1.1.1.81). Catalysed by glyoxylate/hydroxypyruvate reductase: 136928017.
* Malonyl-[acp] methyl ester <=> 3-Ketoglutaryl-[acp] methyl ester. Malonyl-[acp] methyl ester + Malonyl-[acyl-carrier protein] <=> 3-Ketoglutaryl-[acp] methyl ester + CO2 + Acyl-carrier protein (R10115, EC 2.3.1.179). Catalysed by 3-oxoacyl-[acyl-carrier-protein] synthase II: 136892827.
* Glutaryl-[acp] methyl ester <=> 3-Ketopimeloyl-[acp] methyl ester. Glutaryl-[acp] methyl ester + Malonyl-[acyl-carrier protein] <=> 3-Ketopimeloyl-[acp] methyl ester + CO2 + Acyl-carrier protein (R10119, EC 2.3.1.179). Catalysed by 3-oxoacyl-[acyl-carrier-protein] synthase II: 136892827.
* Uridine <=> alpha-D-Ribose 1-phosphate. Uridine + Orthophosphate <=> Uracil + alpha-D-Ribose 1-phosphate (R01876, EC 2.4.2.3). Catalysed by uridine phosphorylase: 136891813.
* 1-Phosphatidyl-D-myo-inositol <=> (GlcNAc)1 (Ino-P)1. UDP-N-acetyl-D-glucosamine + 1-Phosphatidyl-D-myo-inositol <=> UDP + G00143 (R05916, EC 2.4.1.198). Catalysed by phosphatidylinositol N-acetylglucosaminyltransferase subunit Q: 136898939.
* (GlcNAc)1 (Ino-P)1 <=> (GlcN)1 (Ino-P)1. G00143 + H2O <=> G00144 + Acetate (R05917, EC 3.5.1.89). Catalysed by N-acetylglucosaminylphosphatidylinositol deacetylase: 136912289.
* (GlcN)1 (Ino(acyl)-P)1 (Man)2 <=> (GlcN)1 (Ino(acyl)-P)1 (Man)2 (EtN)1 (P)1. G13128 + Phosphatidylethanolamine <=> G00148 + 1,2-Diacyl-sn-glycerol (R12351, EC 2.7.-.-). Catalysed by GPI ethanolamine phosphate transferase 1: 136913511.
* (GlcN)1 (Ino(acyl)-P)1 (Man)3 (EtN)1 (P)1 <=> (GlcN)1 (Ino(acyl)-P)1 (Man)3 (EtN)2 (P)2. Phosphatidylethanolamine + G00149 <=> 1,2-Diacyl-sn-glycerol + G13044 (R08107, EC 2.7.-.-). Catalysed by GPI ethanolamine phosphate transferase 2/3 subunit F: 136901563.
* (GlcN)1 (Ino(acyl)-P)1 (Man)3 (EtN)2 (P)2 <=> (GlcN)1 (Ino(acyl)-P)1 (Man)3 (EtN)3 (P)3. Phosphatidylethanolamine + G13044 <=> 1,2-Diacyl-sn-glycerol + G13152 (R12702, EC 2.7.-.-). Catalysed by GPI ethanolamine phosphate transferase 2/3 subunit F: 136901563.
* UDP-glucose <=> UDP-glucuronate. UDP-glucose + H2O + 2 NAD+ <=> UDP-glucuronate + 2 NADH + 2 H+ (R00286, EC 1.1.1.22). Catalysed by UDPglucose 6-dehydrogenase: 136926716.
* D-Glucuronate <=> L-Gulonate. L-Gulonate + NADP+ <=> D-Glucuronate + NADPH + H+ (R01481, EC 1.1.1.2). Catalysed by alcohol dehydrogenase (NADP+): 136898328.
* D-Xylulose <=> D-Xylulose 5-phosphate. ATP + D-Xylulose <=> ADP + D-Xylulose 5-phosphate (R01639, EC 2.7.1.17). Catalysed by xylulokinase: 136927332.
* L-Cystathionine <=> L-Homocysteine. L-Cystathionine + H2O <=> L-Homocysteine + Ammonia + Pyruvate (R01286, EC 4.4.1.13). Catalysed by kynurenine---oxoglutarate transaminase / cysteine-S-conjugate beta-lyase / glutamine---phenylpyruvate transaminase: 136932056.
* (GlcA)2 (GlcN)1 (GlcNAc)1 (LIdoA)1 (S)3 <=> (GlcA)2 (GlcN)1 (GlcNAc)1 (S)3. G13035 + H2O <=> G13036 + L-Iduronic acid (R07813, EC 3.2.1.76). Catalysed by L-iduronidase: 136919153.
* Deamino-NAD+ <=> NAD+. ATP + Deamino-NAD+ + L-Glutamine + H2O <=> AMP + Diphosphate + NAD+ + L-Glutamate (R00257, EC 6.3.5.1). Catalysed by NAD+ synthase (glutamine-hydrolysing): 136922930.
* 2-Polyprenyl-3-methyl-6-methoxy-1,4-benzoquinone <=> 2-Polyprenyl-3-methyl-5-hydroxy-6-methoxy-1,4-benzoquinone. 2-Polyprenyl-3-methyl-6-methoxy-1,4-benzoquinone + NADH + Oxygen <=> 2-Polyprenyl-3-methyl-5-hydroxy-6-methoxy-1,4-benzoquinone + NAD+ + H2O (R13408, EC 1.14.13.253). Catalysed by 3-demethoxyubiquinone 3-hydroxylase (NADH): 136920341.
* 4-Methyl-2-oxopentanoate + Thiamin diphosphate <=> 3-Methyl-1-hydroxybutyl-ThPP + CO2 (R07601, EC 1.2.4.4). Catalysed by 2-oxoisovalerate dehydrogenase E1 component subunit alpha: 136895703.
* 3-Methyl-1-hydroxybutyl-ThPP + Enzyme N6-(lipoyl)lysine <=> [Dihydrolipoyllysine-residue (2-methylpropanoyl)transferase] S-(3-methylbutanoyl)dihydrolipoyllysine + Thiamin diphosphate (R07602, EC 1.2.4.4). Catalysed by 2-oxoisovalerate dehydrogenase E1 component subunit alpha: 136895703.
* Enzyme N6-(dihydrolipoyl)lysine <=> Enzyme N6-(lipoyl)lysine. Enzyme N6-(dihydrolipoyl)lysine + NAD+ <=> Enzyme N6-(lipoyl)lysine + NADH + H+ (R07618, EC 1.8.1.4). Catalysed by dihydrolipoyl dehydrogenase: 136918503.
* 3-Methylglutaconyl-CoA <=> (S)-3-Hydroxy-3-methylglutaryl-CoA. (S)-3-Hydroxy-3-methylglutaryl-CoA <=> 3-Methylglutaconyl-CoA + H2O (R02085, EC 4.2.1.18). Catalysed by methylglutaconyl-CoA hydratase: 136895622.
* L-Citrulline + L-Aspartate <=> N-(L-Arginino)succinate. ATP + L-Citrulline + L-Aspartate <=> AMP + Diphosphate + N-(L-Arginino)succinate (R01954, EC 6.3.4.5). Catalysed by argininosuccinate synthase: 136931066.
* (R)-4'-Phosphopantothenoyl-L-cysteine <=> Pantetheine 4'-phosphate. (R)-4'-Phosphopantothenoyl-L-cysteine <=> Pantetheine 4'-phosphate + CO2 (R03269, EC 4.1.1.36). Catalysed by phosphopantothenoylcysteine decarboxylase: 136931014.
* 2-Amino-3-carboxymuconate semialdehyde <=> 2-Aminomuconate semialdehyde. 2-Amino-3-carboxymuconate semialdehyde <=> 2-Aminomuconate semialdehyde + CO2 (R04323, EC 4.1.1.45). Catalysed by aminocarboxymuconate-semialdehyde decarboxylase: 136893513.
* 2-Aminomuconate semialdehyde <=> 2-Aminomuconate. 2-Aminomuconate semialdehyde + NAD+ + H2O <=> 2-Aminomuconate + H+ + NADH (R03889, EC 1.2.1.32). Catalysed by aminomuconate-semialdehyde dehydrogenase: 136922103.
* Phosphoenolpyruvate <=> 3-Phosphonopyruvate (R00661, EC 5.4.2.9). Catalysed by phosphoenolpyruvate phosphomutase: 136912535.
* L-Glutamine <=> Carbamoyl phosphate. 2 ATP + L-Glutamine + HCO3- + H2O <=> 2 ADP + Orthophosphate + L-Glutamate + Carbamoyl phosphate (R00575, EC 6.3.5.5). Catalysed by carbamoyl-phosphate synthase / aspartate carbamoyltransferase / dihydroorotase: 136910462.
* Carbamoyl phosphate <=> N-Carbamoyl-L-aspartate. Carbamoyl phosphate + L-Aspartate <=> Orthophosphate + N-Carbamoyl-L-aspartate (R01397, EC 2.1.3.2). Catalysed by carbamoyl-phosphate synthase / aspartate carbamoyltransferase / dihydroorotase: 136910462.
* N-Carbamoyl-L-aspartate <=> (S)-Dihydroorotate. (S)-Dihydroorotate + H2O <=> N-Carbamoyl-L-aspartate (R01993, EC 3.5.2.3). Catalysed by carbamoyl-phosphate synthase / aspartate carbamoyltransferase / dihydroorotase: 136910462.
* Tn antigen <=> Thomsen-Friedenreich antigen. UDP-D-galactose + Tn antigen <=> UDP + Thomsen-Friedenreich antigen (R05908, EC 2.4.1.122). Catalysed by glycoprotein-N-acetylgalactosamine 3-beta-galactosyltransferase: 136929986.
* Urocanate <=> 4-Imidazolone-5-propanoate. 4-Imidazolone-5-propanoate <=> Urocanate + H2O (R02914, EC 4.2.1.49). Catalysed by urocanate hydratase: 136912945.
* Allantoate <=> Urea. Allantoate + H2O <=> (S)-Ureidoglycolate + Urea (R02422, EC 3.5.3.4). Catalysed by allantoicase: 136912986.
* L-Threonine <=> 2-Oxobutanoate. L-Threonine <=> 2-Oxobutanoate + Ammonia (R00996, EC 4.3.1.19). Catalysed by threonine dehydratase: 136898738.
* dTMP <=> dTDP. ATP + dTMP <=> ADP + dTDP (R02094, EC 2.7.4.9). Catalysed by dTMP kinase: 136913753.
* (2R)-3-Sulfolactate <=> 3-Sulfopyruvate. (2R)-3-Sulfolactate + NAD+ <=> 3-Sulfopyruvate + NADH + H+ (R07136, EC 1.1.1.37). Catalysed by malate dehydrogenase: 136911698.
* 4-Maleylacetoacetate <=> 4-Fumarylacetoacetate (R03181, EC 5.2.1.2). Catalysed by maleylacetoacetate isomerase: 136899895.
* 3-Hydroxypropionyl-CoA <=> 3-Hydroxypropanoate. 3-Hydroxypropanoate + CoA <=> 3-Hydroxypropionyl-CoA + H2O (R03158, EC 3.1.2.4). Catalysed by 3-hydroxyisobutyryl-CoA hydrolase: 136893406.
* (GalNAc)2 (GlcA)1 (LIdoA)1 (S)2 <=> (GalNAc)2 (GlcA)1 (S)2. G13042 + H2O <=> G12336 + L-Iduronic acid (R07822, EC 3.2.1.76). Catalysed by L-iduronidase: 136919153.
* L-Serine <=> Pyruvate. L-Serine <=> Pyruvate + Ammonia (R00220, EC 4.3.1.19). Catalysed by threonine dehydratase: 136898738.
* 3-Aminopropanal <=> beta-Alanine. 3-Aminopropanal + NAD+ + H2O <=> beta-Alanine + NADH + H+ (R00904, EC 1.2.1.3). Catalysed by aldehyde dehydrogenase family 9 member A1: 136930866.
* IMP <=> N6-(1,2-Dicarboxyethyl)-AMP. GTP + IMP + L-Aspartate <=> GDP + Orthophosphate + N6-(1,2-Dicarboxyethyl)-AMP (R01135, EC 6.3.4.4). Catalysed by adenylosuccinate synthase: 136909085.
* Xanthosine 5'-phosphate <=> GMP. ATP + Xanthosine 5'-phosphate + Ammonia <=> AMP + Diphosphate + GMP (R01230, EC 6.3.5.2). Catalysed by GMP synthase (glutamine-hydrolysing): 136927086.
* Xanthosine 5'-phosphate <=> GMP. ATP + Xanthosine 5'-phosphate + L-Glutamine + H2O <=> AMP + Diphosphate + GMP + L-Glutamate (R01231, EC 6.3.5.2). Catalysed by GMP synthase (glutamine-hydrolysing): 136927086.
* 1D-myo-Inositol 3-phosphate <=> myo-Inositol. 1D-myo-Inositol 3-phosphate + H2O <=> myo-Inositol + Orthophosphate (R01187, EC 3.1.3.25). Catalysed by myo-inositol-1(or 4)-monophosphatase: 136929612.
* Glycerone <=> Glycerone phosphate. ATP + Glycerone <=> ADP + Glycerone phosphate (R01011, EC 2.7.1.29). Catalysed by triose/dihydroxyacetone kinase / FAD-AMP lyase (cyclizing): 136909139.
* N4-Acetylaminobutanal <=> 4-Acetamidobutanoate. N4-Acetylaminobutanal + NAD+ + H2O <=> 4-Acetamidobutanoate + NADH + H+ (R05050, EC 1.2.1.3). Catalysed by aldehyde dehydrogenase family 9 member A1: 136930866.
* (Xyl)1 (Ser)1 <=> (Gal)1 (Xyl)1 (Ser)1. UDP-D-galactose + G00154 <=> UDP + G00155 (R05926, EC 2.4.1.133). Catalysed by xylosylprotein 4-beta-galactosyltransferase: 136915283.
* Guanidinoacetate <=> Creatine. S-Adenosyl-L-methionine + Guanidinoacetate <=> S-Adenosyl-L-homocysteine + Creatine (R01883, EC 2.1.1.2). Catalysed by guanidinoacetate N-methyltransferase: 136914753.

The pathway described above: Metabolic pathways - Acropora muricata (staghorn coral)
KEGG pathway amua01100
Class: Pathway map
